# Tryptophan metabolism - Helicobacter pylori SouthAfrica20
KEGG pathway hpys00380
Organism: Helicobacter pylori SouthAfrica20 (Prokaryotes > Bacteria > Campylobacterota > Helicobacter)
Projected from a reference pathway through KEGG orthologs, so not all of it need apply to this organism.
Class: Metabolism > Amino acid metabolism

[Reactions]
* 3-Hydroxyanthranilate => Cinnavalininate. 2 3-Hydroxyanthranilate + 4 Oxygen <=> Cinnavalininate + 2 Superoxide + 2 Hydrogen peroxide + 2 H+ (R02670, EC 1.11.1.6). Catalysed by catalase: HPSA20_0517, HPSA20_0925.
* (Indol-3-yl)acetamide => Indole-3-acetate. (Indol-3-yl)acetamide + H2O <=> Indole-3-acetate + Ammonia (R03096, EC 3.5.1.4). Catalysed by amidase: HPSA20_0327.
* Acetoacetyl-CoA => Acetyl-CoA. 2 Acetyl-CoA <=> CoA + Acetoacetyl-CoA (R00238, EC 2.3.1.9). Catalysed by acetyl-CoA C-acetyltransferase: HPSA20_0721.
